AGORA2 Enterococcus faecalis SF5039: genome-scale metabolic model of Enterococcus faecalis SF5039 (version 2.01)
AGORA2 reconstructs the metabolism of human-associated microbes: drafts from KBase/ModelSEED refined with the DEMETER pipeline (Heinken et al. 2023, PMID 36658342).

The model has 1251 reactions, 1068 metabolites and 818 genes. Metabolites by compartment: cytosol 902, extracellular space 166.

Subsystems (reactions, genes):
- Exchange/demand reaction: 181, 122
- Transport, extracellular: 178, 196
- Glycerophospholipid metabolism: 156, 22
- Fatty acid synthesis: 109, 7
- Nucleotide interconversion: 70, 34
- Cell wall biosynthesis: 58, 27
- Glycolysis/gluconeogenesis: 29, 35
- Ubiquinone and other terpenoid-quinone biosynthesis: 24, 9
- Pentose phosphate pathway: 24, 21
- Pyrimidine synthesis: 22, 16
- Folate metabolism: 21, 16
- Pyruvate metabolism: 20, 24
- Peptide metabolism: 18, 2
- Valine, leucine, and isoleucine metabolism: 16, 8
- Pyrimidine catabolism: 16, 12
- Arginine and proline metabolism: 15, 20
- Purine catabolism: 12, 12
- Methionine and cysteine metabolism: 12, 17
- Terpenoid backbone biosynthesis: 12, 6
- Vitamin B12 metabolism: 11, 1
- Aminosugar metabolism: 11, 15
- CoA synthesis: 11, 12
- Purine synthesis: 11, 13
- Glycine, serine, alanine, and threonine metabolism: 11, 9
- Reactions with no subsystem: 11, 10
- Phenylalanine metabolism: 11, 14
- Fructose and mannose metabolism: 11, 9
- NAD metabolism: 11, 9
- Galactose metabolism: 10, 15
- Starch and sucrose metabolism: 10, 11
- Inositol phosphate metabolism: 9, 6
- Thiamine metabolism: 9, 11
- Lysine metabolism: 7, 6
- Pentose and glucuronate interconversions: 7, 10
- Glutamate metabolism: 7, 8
- Heme synthesis: 7, 2
- Alanine and aspartate metabolism: 6, 8
- Drug metabolism: 6, 7
- Vitamin B2 metabolism: 6, 6
- Tyrosine metabolism: 5, 7
- Squalene and cholesterol synthesis: 5, 5
- Propanoate metabolism: 4, 4
- Nucleotide salvage pathway: 4, 4
- Glutathione metabolism: 4, 4
- Citric acid cycle: 4, 6
- Cholesterol metabolism: 4, 5
- Urea cycle: 4, 2
- Vitamin B6 metabolism: 3, 3
- Fatty acid oxidation: 3, 5
- Butanoate metabolism: 3, 2
- Plant polysaccharide degradation: 3, 0
- Glyoxylate and dicarboxylate metabolism: 3, 2
- ROS detoxification: 3, 3
- Nucleotide sugar metabolism: 2, 3
- tRNA Charging: 2, 1
- Selenoamino acid metabolism: 2, 2
- Unassigned: 2, 5
- Benzoate degradation: 1, 1
- Aminobenzoate degradation: 1, 1
- Methane metabolism: 1, 3
- Ascorbate and aldarate metabolism: 1, 1
- Beta-alanine metabolism: 1, 1
- Biotin metabolism: 1, 3
- Heparan sulfate degradation: 1, 1
- Tetrahydrobiopterin metabolism: 1, 1
- Miscellaneous: 1, 0
- Biosynthesis of siderophore group nonribosomal peptides: 1, 2
- Oxidative phosphorylation: 1, 1
- Lipoate metabolism: 1, 2
- Lipopolysaccharide biosynthesis: 1, 1
- Others: 1, 1
- Sulfur metabolism: 1, 2